EMBL GEMs Leptotrichia buccalis C 1013 b DSM 1135: Glycine, serine, alanine, and threonine metabolism
Organism: Leptotrichia buccalis C 1013 b DSM 1135
3 reactions and 3 genes.
The model file names no subsystems; reactions are grouped by the subsystem or pathway that their identifiers have in BiGG, VMH, KEGG or MetaCyc, so a group may be only a fragment of its pathway.

reaction | equation | compartment | EC | gene rule | PMID
HSDx | L-Homoserine + NAD+ ⇌ L-Aspartate 4-semialdehyde + H+ + NADH | cytosol | 1.1.1.3 | WP_015769101.1 | -
THRA2i: L-allo-Threonine Aldolase | L-Allo-threonine → Acetaldehyde + Glycine | cytosol | 4.1.2.5 | WP_015769601.1 | -
THRAi: Threonine aldolase | L-Threonine → Acetaldehyde + Glycine | cytosol | 4.1.2.5 | WP_015769601.1 or WP_015770257.1 | -